One subsystem of P1_G5 (Mvgnu/glyclact), a genome-scale metabolic model of an organism or community that the file does not name: 304 reactions and 238 genes (part 2 of 2).
The model file names no subsystems; reactions are grouped by the subsystem or pathway that their identifiers have in BiGG, VMH, KEGG or MetaCyc, so a group may be only a fragment of its pathway.

reaction | equation | compartment | EC | gene rule | PMID
Phosphatidate transport via ABC system (n-C14:1, periplasm) | ATP [cytosol] + H2O [cytosol] + 1,2-ditetradec-7-enoyl-sn-glycerol 3-phosphate [cytosol] -> ADP [cytosol] + H+ [cytosol] + 1,2-ditetradec-7-enoyl-sn-glycerol 3-phosphate [periplasm] + Phosphate [cytosol] | several | - | IMGEGHBA_02867 or IMGEGHBA_04198 | -
Phosphatidate transport via ABC system (n-C16:0, periplasm) | ATP [cytosol] + H2O [cytosol] + 1,2-dihexadecanoyl-sn-glycerol 3-phosphate [cytosol] -> ADP [cytosol] + H+ [cytosol] + 1,2-dihexadecanoyl-sn-glycerol 3-phosphate [periplasm] + Phosphate [cytosol] | several | - | IMGEGHBA_02867 or IMGEGHBA_04198 | -
Phosphatidate transport via ABC system (n-C16:1, periplasm) | ATP [cytosol] + H2O [cytosol] + 1,2-dihexadec-9-enoyl-sn-glycerol 3-phosphate [cytosol] -> ADP [cytosol] + H+ [cytosol] + 1,2-dihexadec-9-enoyl-sn-glycerol 3-phosphate [periplasm] + Phosphate [cytosol] | several | - | IMGEGHBA_02867 or IMGEGHBA_04198 | -
Phosphatidate transport via ABC system (n-C18:0, periplasm) | ATP [cytosol] + H2O [cytosol] + 1,2-dioctadecanoyl-sn-glycerol 3-phosphate [cytosol] -> ADP [cytosol] + H+ [cytosol] + 1,2-dioctadecanoyl-sn-glycerol 3-phosphate [periplasm] + Phosphate [cytosol] | several | - | IMGEGHBA_02867 or IMGEGHBA_04198 | -
Phosphatidate transport via ABC system (n-C18:1, periplasm) | ATP [cytosol] + H2O [cytosol] + 1,2-dioctadec-11-enoyl-sn-glycerol 3-phosphate [cytosol] -> ADP [cytosol] + H+ [cytosol] + 1,2-dioctadec-11-enoyl-sn-glycerol 3-phosphate [periplasm] + Phosphate [cytosol] | several | - | IMGEGHBA_02867 or IMGEGHBA_04198 | -
Phosphatidylethanolamine transport via ABC system (n-C12:0, periplasm) | ATP [cytosol] + H2O [cytosol] + Phosphatidylethanolamine (didodecanoyl, n-C12:0) [cytosol] -> ADP [cytosol] + H+ [cytosol] + Phosphatidylethanolamine (didodecanoyl, n-C12:0) [periplasm] + Phosphate [cytosol] | several | - | IMGEGHBA_02867 or IMGEGHBA_04198 | -
Phosphatidylethanolamine transport via ABC system (n-C14:0, periplasm) | ATP [cytosol] + H2O [cytosol] + Phosphatidylethanolamine (ditetradecanoyl, n-C14:0) [cytosol] -> ADP [cytosol] + H+ [cytosol] + Phosphatidylethanolamine (ditetradecanoyl, n-C14:0) [periplasm] + Phosphate [cytosol] | several | - | IMGEGHBA_02867 or IMGEGHBA_04198 | -
Phosphatidylethanolamine transport via ABC system (n-C14:1, periplasm) | ATP [cytosol] + H2O [cytosol] + Phosphatidylethanolamine (ditetradec-7-enoyl, n-C14:1) [cytosol] -> ADP [cytosol] + H+ [cytosol] + Phosphatidylethanolamine (ditetradec-7-enoyl, n-C14:1) [periplasm] + Phosphate [cytosol] | several | - | IMGEGHBA_02867 or IMGEGHBA_04198 | -
Phosphatidylethanolamine transport via ABC system (n-C16:1, periplasm) | ATP [cytosol] + H2O [cytosol] + Phosphatidylethanolamine (dihexadec-9enoyl, n-C16:1) [cytosol] -> ADP [cytosol] + H+ [cytosol] + Phosphatidylethanolamine (dihexadec-9enoyl, n-C16:1) [periplasm] + Phosphate [cytosol] | several | - | IMGEGHBA_02867 or IMGEGHBA_04198 | -
Phosphatidylglycerol transport via ABC system (n-C12:0, periplasm) | ATP [cytosol] + H2O [cytosol] + Phosphatidylglycerol (didodecanoyl, n-C12:0) [cytosol] -> ADP [cytosol] + H+ [cytosol] + Phosphatidylglycerol (didodecanoyl, n-C12:0) [periplasm] + Phosphate [cytosol] | several | - | IMGEGHBA_02867 or IMGEGHBA_04198 | -
Phosphatidylglycerol transport via ABC system (n-C14:0, periplasm) | ATP [cytosol] + H2O [cytosol] + Phosphatidylglycerol (ditetradecanoyl, n-C14:0) [cytosol] -> ADP [cytosol] + H+ [cytosol] + Phosphatidylglycerol (ditetradecanoyl, n-C14:0) [periplasm] + Phosphate [cytosol] | several | - | IMGEGHBA_02867 or IMGEGHBA_04198 | -
Phosphatidylglycerol transport via ABC system (n-C14:1, periplasm) | ATP [cytosol] + H2O [cytosol] + Phosphatidylglycerol (ditetradec-7-enoyl, n-C14:1) [cytosol] -> ADP [cytosol] + H+ [cytosol] + Phosphatidylglycerol (ditetradec-7-enoyl, n-C14:1) [periplasm] + Phosphate [cytosol] | several | - | IMGEGHBA_02867 or IMGEGHBA_04198 | -
Phosphatidylglycerol transport via ABC system (n-C16:0, periplasm) | ATP [cytosol] + H2O [cytosol] + Phosphatidylglycerol (dihexadecanoyl, n-C16:0) [cytosol] -> ADP [cytosol] + H+ [cytosol] + Phosphatidylglycerol (dihexadecanoyl, n-C16:0) [periplasm] + Phosphate [cytosol] | several | - | IMGEGHBA_02867 or IMGEGHBA_04198 | -
Phosphatidylglycerol transport via ABC system (n-C16:1, periplasm) | ATP [cytosol] + H2O [cytosol] + Phosphatidylglycerol (dihexadec-9-enoyl, n-C16:1) [cytosol] -> ADP [cytosol] + H+ [cytosol] + Phosphatidylglycerol (dihexadec-9-enoyl, n-C16:1) [periplasm] + Phosphate [cytosol] | several | - | IMGEGHBA_02867 or IMGEGHBA_04198 | -
Phosphatidylglycerol transport via ABC system (n-C18:0, periplasm) | ATP [cytosol] + H2O [cytosol] + Phosphatidylglycerol (dioctadecanoyl, n-C18:0) [cytosol] -> ADP [cytosol] + H+ [cytosol] + Phosphatidylglycerol (dioctadecanoyl, n-C18:0) [periplasm] + Phosphate [cytosol] | several | - | IMGEGHBA_02867 or IMGEGHBA_04198 | -
Phosphatidylglycerol transport via ABC system (n-C18:1, periplasm) | ATP [cytosol] + H2O [cytosol] + Phosphatidylglycerol (dioctadec-11-enoyl, n-C18:1) [cytosol] -> ADP [cytosol] + H+ [cytosol] + Phosphatidylglycerol (dioctadec-11-enoyl, n-C18:1) [periplasm] + Phosphate [cytosol] | several | - | IMGEGHBA_02867 or IMGEGHBA_04198 | -
Phosphatidylglycerophosphate transport via ABC system (n-C12:0, periplasm) | ATP [cytosol] + H2O [cytosol] + Phosphatidylglycerophosphate (didodecanoyl, n-C12:0) [cytosol] -> ADP [cytosol] + H+ [cytosol] + Phosphatidylglycerophosphate (didodecanoyl, n-C12:0) [periplasm] + Phosphate [cytosol] | several | - | IMGEGHBA_02867 or IMGEGHBA_04198 | -
Phosphatidylglycerophosphate transport via ABC system (n-C14:0, periplasm) | ATP [cytosol] + H2O [cytosol] + Phosphatidylglycerophosphate (ditetradecanoyl, n-C14:0) [cytosol] -> ADP [cytosol] + H+ [cytosol] + Phosphatidylglycerophosphate (ditetradecanoyl, n-C14:0) [periplasm] + Phosphate [cytosol] | several | - | IMGEGHBA_02867 or IMGEGHBA_04198 | -
Phosphatidylglycerophosphate transport via ABC system (n-C14:1, periplasm) | ATP [cytosol] + H2O [cytosol] + Phosphatidylglycerophosphate (ditetradec-7-enoyl, n-C14:1) [cytosol] -> ADP [cytosol] + H+ [cytosol] + Phosphatidylglycerophosphate (ditetradec-7-enoyl, n-C14:1) [periplasm] + Phosphate [cytosol] | several | - | IMGEGHBA_02867 or IMGEGHBA_04198 | -
Phosphatidylglycerophosphate transport via ABC system (n-C16:0, periplasm) | ATP [cytosol] + H2O [cytosol] + Phosphatidylglycerophosphate (dihexadecanoyl, n-C16:0) [cytosol] -> ADP [cytosol] + H+ [cytosol] + Phosphatidylglycerophosphate (dihexadecanoyl, n-C16:0) [periplasm] + Phosphate [cytosol] | several | - | IMGEGHBA_02867 or IMGEGHBA_04198 | -
Phosphatidylglycerophosphate transport via ABC system (n-C16:1, periplasm) | ATP [cytosol] + H2O [cytosol] + Phosphatidylglycerophosphate (dihexadec-9-enoyl, n-C16:1) [cytosol] -> ADP [cytosol] + H+ [cytosol] + Phosphatidylglycerophosphate (dihexadec-9-enoyl, n-C16:1) [periplasm] + Phosphate [cytosol] | several | - | IMGEGHBA_02867 or IMGEGHBA_04198 | -
Phosphatidylglycerophosphate transport via ABC system (n-C18:0, periplasm) | ATP [cytosol] + H2O [cytosol] + Phosphatidylglycerophosphate (dioctadecanoyl, n-C18:0) [cytosol] -> ADP [cytosol] + H+ [cytosol] + Phosphatidylglycerophosphate (dioctadecanoyl, n-C18:0) [periplasm] + Phosphate [cytosol] | several | - | IMGEGHBA_02867 or IMGEGHBA_04198 | -
Phosphatidylglycerophosphate transport via ABC system (n-C18:1, periplasm) | ATP [cytosol] + H2O [cytosol] + Phosphatidylglycerophosphate (dioctadec-11-enoyl, n-C18:1) [cytosol] -> ADP [cytosol] + H+ [cytosol] + Phosphatidylglycerophosphate (dioctadec-11-enoyl, n-C18:1) [periplasm] + Phosphate [cytosol] | several | - | IMGEGHBA_02867 or IMGEGHBA_04198 | -
Phosphate transport in via three Na+ symporter (periplasm) | 3 Sodium [periplasm] + Phosphate [periplasm] -> 3 Sodium [cytosol] + Phosphate [cytosol] | several | - | IMGEGHBA_00128 | -
Inorganic diphosphatase (one proton translocation) (periplasm) | H2O [cytosol] + Diphosphate [cytosol] -> H+ [periplasm] + 2 Phosphate [cytosol] | several | 3.6.1.1 | IMGEGHBA_00830 | -
H+/Propionate symporter (periplasm) | H+ [periplasm] + Propionate (n-C3:0) [periplasm] -> H+ [cytosol] + Propionate (n-C3:0) [cytosol] | several | - | - | -
Propanol transport in via proton symport (periplasm) | H+ [periplasm] + 1-Propanol [periplasm] -> H+ [cytosol] + 1-Propanol [cytosol] | several | - | - | -
L-Prolinylglycine (Pro-Gly) transport via ABC system (periplasm) | ATP [cytosol] + H2O [cytosol] + L-Prolinylglycine [periplasm] -> ADP [cytosol] + H+ [cytosol] + Phosphate [cytosol] + L-Prolinylglycine [cytosol] | several | - | (IMGEGHBA_00023 and IMGEGHBA_00025 and IMGEGHBA_00026 and IMGEGHBA_00027) or (IMGEGHBA_00024 and IMGEGHBA_00025 and IMGEGHBA_00026 and IMGEGHBA_00027) or (IMGEGHBA_00023 and IMGEGHBA_00024 and IMGEGHBA_00025 and IMGEGHBA_00026 and IMGEGHBA_00027) or (IMGEGHBA_00023 and IMGEGHBA_00024 and IMGEGHBA_00025 and IMGEGHBA_00027 and IMGEGHBA_03426) or (IMGEGHBA_00024 and IMGEGHBA_00025 and IMGEGHBA_00026 and IMGEGHBA_00027 and IMGEGHBA_04513) | -
L-proline transport via ABC system (periplasm) | ATP [cytosol] + H2O [cytosol] + L-Proline [periplasm] -> ADP [cytosol] + H+ [cytosol] + Phosphate [cytosol] + L-Proline [cytosol] | several | - | IMGEGHBA_03018 or (IMGEGHBA_02065 and IMGEGHBA_04267) or (IMGEGHBA_03017 and IMGEGHBA_03018) or (IMGEGHBA_00861 and IMGEGHBA_00862 and IMGEGHBA_00863 and IMGEGHBA_03152) | -
L-proline reversible transport via proton symport (periplasm) | H+ [periplasm] + L-Proline [periplasm] -> H+ [cytosol] + L-Proline [cytosol] | several | - | IMGEGHBA_03717 or IMGEGHBA_04157 | -
Psicoselysine transport via proton symport (periplasm) | H+ [periplasm] + Psicoselysine [periplasm] -> H+ [cytosol] + Psicoselysine [cytosol] | several | - | - | -
Putrescine transport via ABC system (periplasm) | ATP [cytosol] + H2O [cytosol] + Putrescine [periplasm] -> ADP [cytosol] + H+ [cytosol] + Phosphate [cytosol] + Putrescine [cytosol] | several | 3.6.3.31 | IMGEGHBA_02211 or IMGEGHBA_03612 or (IMGEGHBA_02211 and IMGEGHBA_04618) or (IMGEGHBA_03059 and IMGEGHBA_03060) or (IMGEGHBA_02212 and IMGEGHBA_03545 and IMGEGHBA_04377) or (IMGEGHBA_03059 and IMGEGHBA_03060 and IMGEGHBA_03061) or (IMGEGHBA_02212 and IMGEGHBA_03545 and IMGEGHBA_03610 and IMGEGHBA_04620) or (IMGEGHBA_02358 and IMGEGHBA_02359 and IMGEGHBA_04376 and IMGEGHBA_04377) or (IMGEGHBA_03058 and IMGEGHBA_03059 and IMGEGHBA_03060 and IMGEGHBA_03061) | -
Pyruvate reversible transport via proton symport (periplasm) | H+ [periplasm] + Pyruvate [periplasm] -> H+ [cytosol] + Pyruvate [cytosol] | several | - | - | -
P methyltoluene passive diffusion | P-methyltoluene [periplasm] -> P-methyltoluene [cytosol] | several | - | - | -
R 3 Hydroxy acid transport diffusion C100   periplasm | 3 hydroxydecanoic acid [periplasm] <-> 3 hydroxydecanoic acid [cytosol] | several | - | - | -
R 3 Hydroxy acid transport diffusion C101   periplasm | 3 Hydroxy 4Z decenic acid [periplasm] <-> 3 Hydroxy 4Z decenic acid [cytosol] | several | - | - | -
R 3 Hydroxy acid transport diffusion C120   periplasm | 3 Hydroxydodecanoic acid [periplasm] <-> 3 Hydroxydodecanoic acid [cytosol] | several | - | - | -
R 3 Hydroxy acid transport diffusion C121d6   periplasm | 3 Hydroxydodecanoic 6 en acid [periplasm] <-> 3 Hydroxydodecanoic 6 en acid [cytosol] | several | - | - | -
R 3 Hydroxy acid transport diffusion C121   periplasm | 3 Hydroxydodecanoic 5 en acid [periplasm] <-> 3 Hydroxydodecanoic 5 en acid [cytosol] | several | - | - | -
R 3 Hydroxy acid transport diffusion C140   periplasm | 3 Hydroxytetradecanoic acid [periplasm] <-> 3 Hydroxytetradecanoic acid [cytosol] | several | - | - | -
R 3 Hydroxy acid transport diffusion C141   periplasm | 3 hydroxy 5Z tetradecenic acid [periplasm] <-> 3 hydroxy 5Z tetradecenic acid [cytosol] | several | - | - | -
R 3 Hydroxy acid transport diffusion C141   periplasm | 3 hydroxy cis myristol 7 en [periplasm] <-> 3 hydroxy cis myristol 7 en [cytosol] | several | - | - | -
R 3 Hydroxy acid transport diffusion C142   periplasm | 3 hydroxy 5Z 8Z tetradecedienic acid [periplasm] <-> 3 hydroxy 5Z 8Z tetradecedienic acid [cytosol] | several | - | - | -
R 3 Hydroxy acid transport diffusion C160   periplasm | 3 Hydroxyhexadecanoic acid [periplasm] <-> 3 Hydroxyhexadecanoic acid [cytosol] | several | - | - | -
R 3 Hydroxy acid transport diffusion C50   periplasm | 3 Hydroxypentanoic acid [periplasm] <-> 3 Hydroxypentanoic acid [cytosol] | several | - | - | -
R 3 Hydroxy acid transport diffusion C60   periplasm | 3 hydroxyhexanoic acid [periplasm] <-> 3 hydroxyhexanoic acid [cytosol] | several | - | - | -
R 3 Hydroxy acid transport diffusion C80   periplasm | 3 hydroxyoctanoic acid [periplasm] <-> 3 hydroxyoctanoic acid [cytosol] | several | - | - | -
R 3 Hydroxyphenyl acid transport diffusion C100   periplasm | 3 Hydroxy 10 phenyldecanoic acid [periplasm] <-> 3 Hydroxy 10 phenyldecanoic acid [cytosol] | several | - | - | -
R 3 Hydroxyphenyl acid transport diffusion C50   periplasm | 3 Hydroxy 5 phenylpentanoic acic [periplasm] <-> 3 Hydroxy 5 phenylpentanoic acic [cytosol] | several | - | - | -
R 3 Hydroxyphenyl acid transport diffusion C60   periplasm | 3 Hydroxy 6 phenylhexanoic acid [periplasm] <-> 3 Hydroxy 6 phenylhexanoic acid [cytosol] | several | - | - | -
R 3 Hydroxyphenyl acid transport diffusion C70   periplasm | 3 Hydroxy 7 phenylheptanoic acid [periplasm] <-> 3 Hydroxy 7 phenylheptanoic acid [cytosol] | several | - | - | -
R 3 Hydroxyphenyl acid transport diffusion C80   periplasm | 3 Hydroxy 8 phenyloctanoic acid [periplasm] <-> 3 Hydroxy 8 phenyloctanoic acid [cytosol] | several | - | - | -
R 3 Hydroxyphenyl acid transport diffusion C90   periplasm | 3 Hydroxy 9 phenylnonanoic acid [periplasm] <-> 3 Hydroxy 9 phenylnonanoic acid [cytosol] | several | - | - | -
D-ribose transport via ABC system (periplasm) | ATP [cytosol] + H2O [cytosol] + D-Ribose [periplasm] -> ADP [cytosol] + H+ [cytosol] + Phosphate [cytosol] + D-Ribose [cytosol] | several | 3.6.3.17 | IMGEGHBA_04406 or (IMGEGHBA_02820 and IMGEGHBA_03517) or (IMGEGHBA_04278 and IMGEGHBA_04279) or (IMGEGHBA_02113 and IMGEGHBA_02819 and IMGEGHBA_04468) or (IMGEGHBA_02114 and IMGEGHBA_02115 and IMGEGHBA_02416) or (IMGEGHBA_02819 and IMGEGHBA_03831 and IMGEGHBA_04468) or (IMGEGHBA_04277 and IMGEGHBA_04278 and IMGEGHBA_04280) or (IMGEGHBA_04278 and IMGEGHBA_04279 and IMGEGHBA_04280) or (IMGEGHBA_00260 and IMGEGHBA_03516 and IMGEGHBA_03517 and IMGEGHBA_03518) or (IMGEGHBA_04277 and IMGEGHBA_04278 and IMGEGHBA_04279 and IMGEGHBA_04280) | -
Salmochelin S4 transport via ABC system periplasm | ATP [cytosol] + H2O [cytosol] + Salmochelin-S4 [cytosol] -> ADP [cytosol] + H+ [cytosol] + Phosphate [cytosol] + Salmochelin-S4 [periplasm] | several | - | IMGEGHBA_04497 | -
Salmochelin SX facilitated transport periplasm | Salmochelin-SX [periplasm] <-> Salmochelin-SX [cytosol] | several | - | - | -
D-sorbitol transport via PEP:Pyr PTS (periplasm) | Phosphoenolpyruvate [cytosol] + D-Sorbitol [periplasm] -> Pyruvate [cytosol] + D-Sorbitol 6-phosphate [cytosol] | several | - | (IMGEGHBA_02526 and IMGEGHBA_02528 and IMGEGHBA_02529) or (IMGEGHBA_02526 and IMGEGHBA_02527 and IMGEGHBA_02528 and IMGEGHBA_02529) | -
Shikimate transport in via proton symport (periplasm) | H+ [periplasm] + Shikimate [periplasm] -> H+ [cytosol] + Shikimate [cytosol] | several | - | IMGEGHBA_01919 | -
Sulfite transport via ABC system (periplasm) | ATP [cytosol] + H2O [cytosol] + Sulfite [periplasm] -> ADP [cytosol] + H+ [cytosol] + Phosphate [cytosol] + Sulfite [cytosol] | several | - | (IMGEGHBA_00268 and IMGEGHBA_01590 and IMGEGHBA_01591) or (IMGEGHBA_00268 and IMGEGHBA_01588 and IMGEGHBA_01590 and IMGEGHBA_01591) or (IMGEGHBA_01588 and IMGEGHBA_01589 and IMGEGHBA_01590 and IMGEGHBA_01591) | -
Sulfate transport via sodium symport | Sodium [periplasm] + Sulfate [periplasm] -> Sodium [cytosol] + Sulfate [cytosol] | several | - | IMGEGHBA_02917 | -
Sucrose transport via PEP:Pyr  (periplasm) | Phosphoenolpyruvate [cytosol] + Sucrose [periplasm] -> Pyruvate [cytosol] + Sucrose 6-phosphate [cytosol] | several | - | IMGEGHBA_02526 | -
Sulfoacetate transport via ABC system (periplasm) | ATP [cytosol] + H2O [cytosol] + Sulfoacetate [periplasm] -> ADP [cytosol] + H+ [cytosol] + Phosphate [cytosol] + Sulfoacetate [cytosol] | several | - | IMGEGHBA_01320 or IMGEGHBA_02256 or (IMGEGHBA_02764 and IMGEGHBA_02765 and IMGEGHBA_04290) or (IMGEGHBA_03172 and IMGEGHBA_03173 and IMGEGHBA_03174) | -
Taurine transport via ABC system (periplasm) | ATP [cytosol] + H2O [cytosol] + Taurine [periplasm] -> ADP [cytosol] + H+ [cytosol] + Phosphate [cytosol] + Taurine [cytosol] | several | 3.6.3.36 | IMGEGHBA_03173 or (IMGEGHBA_03173 and IMGEGHBA_03174) or (IMGEGHBA_02764 and IMGEGHBA_02765 and IMGEGHBA_04290) or (IMGEGHBA_03172 and IMGEGHBA_03173 and IMGEGHBA_03174) | -
Thiocyanate transport via diffusion  periplasm to periplasm | Thiocyanate [periplasm] <-> Thiocyanate [cytosol] | several | - | none (spontaneous) | -
Thiamine transport via ABC system (periplasm) | ATP [cytosol] + H2O [cytosol] + Thiamin [periplasm] -> ADP [cytosol] + H+ [cytosol] + Phosphate [cytosol] + Thiamin [cytosol] | several | - | (IMGEGHBA_04050 and IMGEGHBA_04052) or (IMGEGHBA_04050 and IMGEGHBA_04051 and IMGEGHBA_04052) | -
Trinitrotoluene transport via diffusion  periplasm to cytosol  irreversible | 2 4 6 Trinitrotoluene [periplasm] -> 2 4 6 Trinitrotoluene [cytosol] | several | - | - | -
Trehalose transport via PEP:Pyr PTS (periplasm) | Phosphoenolpyruvate [cytosol] + Trehalose [periplasm] -> Pyruvate [cytosol] + Alpha,alpha'-Trehalose 6-phosphate [cytosol] | several | 2.7.1.69 | IMGEGHBA_02526 | -
Tetracycline transport | H+ [periplasm] + Tetracycline [periplasm] -> H+ [cytosol] + Tetracycline [cytosol] | several | - | - | -
Urea transport via facilitate diffusion (periplasm) | Urea [periplasm] <-> Urea [cytosol] | several | - | IMGEGHBA_03486 | -
Vanillateproton symport transport | H+ [periplasm] + Vanillate [periplasm] -> H+ [cytosol] + Vanillate [cytosol] | several | - | IMGEGHBA_02824 | -
Vanillinproton symport transport | H+ [periplasm] + Vanillin [periplasm] -> H+ [cytosol] + Vanillin [cytosol] | several | - | IMGEGHBA_02824 | -
Xanthine transport in via proton symport (periplasm) | H+ [periplasm] + Xanthine [periplasm] -> H+ [cytosol] + Xanthine [cytosol] | several | - | IMGEGHBA_01233 | -
L-xylulose transport in via proton symport (periplasm) | H+ [periplasm] + L-Xylulose [periplasm] -> H+ [cytosol] + L-Xylulose [cytosol] | several | - | IMGEGHBA_03029 and IMGEGHBA_03031 | -
D-xylose transport via ABC system (periplasm) | ATP [cytosol] + H2O [cytosol] + D-Xylose [periplasm] -> ADP [cytosol] + H+ [cytosol] + Phosphate [cytosol] + D-Xylose [cytosol] | several | - | IMGEGHBA_03838 and IMGEGHBA_03839 and IMGEGHBA_03840 | -
Zinc transport out via antiport (periplasm) | H+ [periplasm] + Potassium [periplasm] + Zinc [cytosol] -> H+ [cytosol] + Potassium [cytosol] + Zinc [periplasm] | several | - | IMGEGHBA_01736 or (IMGEGHBA_01736 and IMGEGHBA_04314) | -
Autoinducer-2 ABC transporter | ATP [cytosol] + H2O [cytosol] + (2R,4S)-2-methyl-2,3,3,4-tetrahydroxytetrahydrofuran [periplasm] -> ADP [cytosol] + H+ [cytosol] + (2R,4S)-2-methyl-2,3,3,4-tetrahydroxytetrahydrofuran [cytosol] + Phosphate [cytosol] | several | - | IMGEGHBA_02818 and IMGEGHBA_02820 and IMGEGHBA_02821 and IMGEGHBA_03615 | -
Quorum signal AI-2 exporter | (2R,4S)-2-methyl-2,3,3,4-tetrahydroxytetrahydrofuran [cytosol] -> (2R,4S)-2-methyl-2,3,3,4-tetrahydroxytetrahydrofuran [periplasm] | several | - | IMGEGHBA_02192 | -
L-arabinose transport via ABC system (periplasm) | L-Arabinose [periplasm] + ATP [cytosol] + H2O [cytosol] -> ADP [cytosol] + L-Arabinose [cytosol] + H+ [cytosol] + Phosphate [cytosol] | several | 3.6.3.17 | (IMGEGHBA_00790 and IMGEGHBA_02821) or (IMGEGHBA_02404 and IMGEGHBA_02821) or (IMGEGHBA_02821 and IMGEGHBA_04541) | -
L-arabinose transport via proton antiport (periplasm) | L-Arabinose [cytosol] + H+ [periplasm] -> L-Arabinose [periplasm] + H+ [cytosol] | several | - | IMGEGHBA_03006 or IMGEGHBA_04662 | -
Arsenate reversible transport via symport (periplasm) | Arsenate [periplasm] + H+ [periplasm] -> Arsenate [cytosol] + H+ [cytosol] | several | - | - | -
Arsenate transporter via sodium antiport (periplasm) | Arsenate [cytosol] + Sodium [periplasm] -> Arsenate [periplasm] + Sodium [cytosol] | several | - | IMGEGHBA_03315 | -
Choline transport via ABC system (periplasm) | ATP [cytosol] + Choline [periplasm] + H2O [cytosol] -> ADP [cytosol] + Choline [cytosol] + H+ [cytosol] + Phosphate [cytosol] | several | - | (IMGEGHBA_00028 and IMGEGHBA_00029 and IMGEGHBA_00030) or (IMGEGHBA_03532 and IMGEGHBA_03533 and IMGEGHBA_03534) or (IMGEGHBA_03532 and IMGEGHBA_03533 and IMGEGHBA_03534 and IMGEGHBA_03535) | -
Choline transport via proton antiport (periplasm) | Choline [cytosol] + H+ [periplasm] -> Choline [periplasm] + H+ [cytosol] | several | - | IMGEGHBA_01138 | -
Choline  sodium cotransport | Choline [periplasm] + Sodium [periplasm] -> Choline [cytosol] + Sodium [cytosol] | several | - | IMGEGHBA_03370 | -
Citrate transport out via proton antiport (periplasm) | Citrate [cytosol] + H+ [periplasm] -> Citrate [periplasm] + H+ [cytosol] | several | - | - | -
Citrate transport via sodium symport  periplasm | Citrate [periplasm] + Sodium [periplasm] -> Citrate [cytosol] + Sodium [cytosol] | several | - | IMGEGHBA_02502 and IMGEGHBA_03048 | -
Citrate transport periplasm | Citrate [periplasm] -> Citrate [cytosol] | several | - | IMGEGHBA_02502 | -
D-carnitine transport via ABC system (periplasm) | ATP [cytosol] + D-Carnitine [periplasm] + H2O [cytosol] -> ADP [cytosol] + D-Carnitine [cytosol] + H+ [cytosol] + Phosphate [cytosol] | several | - | IMGEGHBA_03018 or (IMGEGHBA_03017 and IMGEGHBA_03018) | -
L-carnitine/D-carnitine antiporter (periplasm) | D-Carnitine [cytosol] + L-Carnitine [periplasm] -> D-Carnitine [periplasm] + L-Carnitine [cytosol] | several | - | - | -
D-carnitine outward transport (H+ antiport) | D-Carnitine [periplasm] + H+ [periplasm] -> D-Carnitine [cytosol] + H+ [cytosol] | several | - | IMGEGHBA_03717 or IMGEGHBA_04157 | -
Chromate transport via ABC system (periplasm) | ATP [cytosol] + Chromate [periplasm] + H2O [cytosol] -> ADP [cytosol] + Chromate [cytosol] + H+ [cytosol] + Phosphate [cytosol] | several | - | (IMGEGHBA_00268 and IMGEGHBA_01590 and IMGEGHBA_01591) or (IMGEGHBA_00268 and IMGEGHBA_01588 and IMGEGHBA_01590 and IMGEGHBA_01591) or (IMGEGHBA_01588 and IMGEGHBA_01589 and IMGEGHBA_01590 and IMGEGHBA_01591) | -
Chromate transport out via proton antiport (cytoplasm to periplasm) | Chromate [cytosol] + H+ [periplasm] -> Chromate [periplasm] + H+ [cytosol] | several | - | IMGEGHBA_00075 | -
L-cysteine export via ABC system (cytoplasm to periplasm) | ATP [cytosol] + L-Cysteine [cytosol] + H2O [cytosol] -> ADP [cytosol] + L-Cysteine [periplasm] + H+ [cytosol] + Phosphate [cytosol] | several | 3.6.3.21 | IMGEGHBA_02835 and IMGEGHBA_02836 | -
L-cysteine uptake via ABC system (periplasm) | ATP [cytosol] + L-Cysteine [periplasm] + H2O [cytosol] -> ADP [cytosol] + L-Cysteine [cytosol] + H+ [cytosol] + Phosphate [cytosol] | several | 3.6.3.21 | (IMGEGHBA_02098 and IMGEGHBA_02952 and IMGEGHBA_03719) or (IMGEGHBA_02742 and IMGEGHBA_02952 and IMGEGHBA_03719) | -
L-cysteine export via facilitated transport | L-Cysteine [cytosol] -> L-Cysteine [periplasm] | several | - | IMGEGHBA_00228 or IMGEGHBA_00606 or IMGEGHBA_01196 | -
D-arabinose transport via ABC system (periplasm) | D Arabinose [periplasm] + ATP [cytosol] + H2O [cytosol] -> ADP [cytosol] + D Arabinose [cytosol] + H+ [cytosol] + Phosphate [cytosol] | several | - | (IMGEGHBA_00790 and IMGEGHBA_02821) or (IMGEGHBA_02404 and IMGEGHBA_02821) or (IMGEGHBA_02821 and IMGEGHBA_04541) | -
D-arabinose transport via proton antiport (periplasm) | D Arabinose [cytosol] + H+ [periplasm] -> D Arabinose [periplasm] + H+ [cytosol] | several | - | IMGEGHBA_04662 | -
Iron (II) transport via ABC system (GTP) (periplasm) | Fe2+ [periplasm] + GTP [cytosol] + H2O [cytosol] -> Fe2+ [cytosol] + GDP [cytosol] + H+ [cytosol] + Phosphate [cytosol] | several | - | IMGEGHBA_01862 or IMGEGHBA_03964 | -
Iron(II) transport out via antiport (periplasm) | Fe2+ [cytosol] + H+ [periplasm] + Potassium [periplasm] -> Fe2+ [periplasm] + H+ [cytosol] + Potassium [cytosol] | several | - | IMGEGHBA_01736 or (IMGEGHBA_01736 and IMGEGHBA_04314) | -
Formate transport via proton symport (uptake only, periplasm) | Formate [periplasm] + H+ [periplasm] -> Formate [cytosol] + H+ [cytosol] | several | - | IMGEGHBA_03333 | -
Formate transport via diffusion (cytoplasm to periplasm) | Formate [cytosol] -> Formate [periplasm] | several | - | - | -
Oxalate:Formate antiporter (periplasm) | Formate [cytosol] + Oxalate [periplasm] <-> Formate [periplasm] + Oxalate [cytosol] | several | - | IMGEGHBA_02312 | -
Glycine betaine transport via ABC system (periplasm) | ATP [cytosol] + Glycine betaine [periplasm] + H2O [cytosol] -> ADP [cytosol] + Glycine betaine [cytosol] + H+ [cytosol] + Phosphate [cytosol] | several | - | (IMGEGHBA_03017 and IMGEGHBA_03018) or (IMGEGHBA_03532 and IMGEGHBA_03533) or (IMGEGHBA_00028 and IMGEGHBA_00029 and IMGEGHBA_00030) or (IMGEGHBA_00028 and IMGEGHBA_00029 and IMGEGHBA_03016) or (IMGEGHBA_03532 and IMGEGHBA_03533 and IMGEGHBA_03534) or (IMGEGHBA_03532 and IMGEGHBA_03533 and IMGEGHBA_03534 and IMGEGHBA_03535) | -
Glycine betaine transport via proton antiport (periplasm) | Glycine betaine [cytosol] + H+ [periplasm] -> Glycine betaine [periplasm] + H+ [cytosol] | several | - | IMGEGHBA_01138 | -
Glycine betaine transport via proton symport (periplasm) | Glycine betaine [periplasm] + H+ [periplasm] -> Glycine betaine [cytosol] + H+ [cytosol] | several | - | IMGEGHBA_03717 | -
Betaine transport  sodium symport | Glycine betaine [periplasm] + Sodium [periplasm] -> Glycine betaine [cytosol] + Sodium [cytosol] | several | - | IMGEGHBA_03370 | -
Glycine transport in via proton symport (periplasm) | Glycine [periplasm] + H+ [periplasm] -> Glycine [cytosol] + H+ [cytosol] | several | - | IMGEGHBA_04559 | -
Glycine transport via facillitated diffusion | Glycine [cytosol] <-> Glycine [periplasm] | several | - | - | -
Guanosine transport in via proton symport (periplasm) | Guanosine [periplasm] + H+ [periplasm] -> Guanosine [cytosol] + H+ [cytosol] | several | - | - | -
Guanosine transport out via proton antiport (periplasm) | Guanosine [cytosol] + H+ [periplasm] -> Guanosine [periplasm] + H+ [cytosol] | several | - | IMGEGHBA_01933 | -
Glutathione export via ABC system (cytoplasm to periplasm) | ATP [cytosol] + Reduced glutathione [cytosol] + H2O [cytosol] -> ADP [cytosol] + Reduced glutathione [periplasm] + H+ [cytosol] + Phosphate [cytosol] | several | - | IMGEGHBA_02835 and IMGEGHBA_02836 | -
Reduced glutathione via ABC system (periplasm) | ATP [cytosol] + Reduced glutathione [periplasm] + H2O [cytosol] -> ADP [cytosol] + Reduced glutathione [cytosol] + H+ [cytosol] + Phosphate [cytosol] | several | - | (IMGEGHBA_02513 and IMGEGHBA_02514 and IMGEGHBA_02948 and IMGEGHBA_04513) or (IMGEGHBA_02514 and IMGEGHBA_02948 and IMGEGHBA_04426 and IMGEGHBA_04513) or (IMGEGHBA_02728 and IMGEGHBA_02948 and IMGEGHBA_04426 and IMGEGHBA_04513) | -
L-isoleucine transport via ABC system (periplasm) | ATP [cytosol] + H2O [cytosol] + L-Isoleucine [periplasm] -> ADP [cytosol] + H+ [cytosol] + L-Isoleucine [cytosol] + Phosphate [cytosol] | several | - | (IMGEGHBA_01319 and IMGEGHBA_02875 and IMGEGHBA_02876) or (IMGEGHBA_00861 and IMGEGHBA_00862 and IMGEGHBA_00863 and IMGEGHBA_03152) or (IMGEGHBA_01521 and IMGEGHBA_02063 and IMGEGHBA_02289 and IMGEGHBA_04025) or (IMGEGHBA_04023 and IMGEGHBA_04024 and IMGEGHBA_04025 and IMGEGHBA_04026) or (IMGEGHBA_01521 and IMGEGHBA_02063 and IMGEGHBA_02289 and IMGEGHBA_04023 and IMGEGHBA_04025) or (IMGEGHBA_01521 and IMGEGHBA_02063 and IMGEGHBA_04023 and IMGEGHBA_04025 and IMGEGHBA_04026) or (IMGEGHBA_01521 and IMGEGHBA_02289 and IMGEGHBA_04023 and IMGEGHBA_04024 and IMGEGHBA_04025) or (IMGEGHBA_02063 and IMGEGHBA_04023 and IMGEGHBA_04025 and IMGEGHBA_04026 and IMGEGHBA_04028) | -
L-isoleucine transport out via proton antiport (periplasm) | H+ [periplasm] + L-Isoleucine [cytosol] -> H+ [cytosol] + L-Isoleucine [periplasm] | several | - | - | -
Inosine transport in via proton symport (periplasm) | H+ [periplasm] + Inosine [periplasm] -> H+ [cytosol] + Inosine [cytosol] | several | - | - | -
Inosine transport out via proton antiport (perisplasm) | H+ [periplasm] + Inosine [cytosol] -> H+ [cytosol] + Inosine [periplasm] | several | - | IMGEGHBA_01933 | -
L-leucine transport via ABC system (periplasm) | ATP [cytosol] + H2O [cytosol] + L-Leucine [periplasm] -> ADP [cytosol] + H+ [cytosol] + L-Leucine [cytosol] + Phosphate [cytosol] | several | - | (IMGEGHBA_02065 and IMGEGHBA_04267) or (IMGEGHBA_01319 and IMGEGHBA_02875 and IMGEGHBA_02876) or (IMGEGHBA_00861 and IMGEGHBA_00862 and IMGEGHBA_00863 and IMGEGHBA_03152) or (IMGEGHBA_01521 and IMGEGHBA_02063 and IMGEGHBA_02289 and IMGEGHBA_04025) or (IMGEGHBA_02289 and IMGEGHBA_04023 and IMGEGHBA_04024 and IMGEGHBA_04025) or (IMGEGHBA_04023 and IMGEGHBA_04024 and IMGEGHBA_04025 and IMGEGHBA_04026) or (IMGEGHBA_00306 and IMGEGHBA_02063 and IMGEGHBA_04023 and IMGEGHBA_04025 and IMGEGHBA_04026) or (IMGEGHBA_01521 and IMGEGHBA_02063 and IMGEGHBA_02289 and IMGEGHBA_04023 and IMGEGHBA_04025) or (IMGEGHBA_01521 and IMGEGHBA_02063 and IMGEGHBA_04023 and IMGEGHBA_04025 and IMGEGHBA_04026) or (IMGEGHBA_01521 and IMGEGHBA_02289 and IMGEGHBA_04023 and IMGEGHBA_04024 and IMGEGHBA_04025) or (IMGEGHBA_02063 and IMGEGHBA_02289 and IMGEGHBA_02872 and IMGEGHBA_04023 and IMGEGHBA_04025) or (IMGEGHBA_02063 and IMGEGHBA_04023 and IMGEGHBA_04025 and IMGEGHBA_04026 and IMGEGHBA_04028) | -
L-leucine transport out via proton antiport (periplasm) | H+ [periplasm] + L-Leucine [cytosol] -> H+ [cytosol] + L-Leucine [periplasm] | several | - | IMGEGHBA_03879 | -
L-lysine transport via ABC system (periplasm) | ATP [cytosol] + H2O [cytosol] + L-Lysine [periplasm] -> ADP [cytosol] + H+ [cytosol] + L-Lysine [cytosol] + Phosphate [cytosol] | several | 3.6.3.21 | (IMGEGHBA_02087 and IMGEGHBA_03149) or (IMGEGHBA_03766 and IMGEGHBA_03768) or (IMGEGHBA_00639 and IMGEGHBA_01903 and IMGEGHBA_01904 and IMGEGHBA_03768) or (IMGEGHBA_00639 and IMGEGHBA_01904 and IMGEGHBA_03767 and IMGEGHBA_03768) or (IMGEGHBA_00640 and IMGEGHBA_00641 and IMGEGHBA_02449 and IMGEGHBA_02906) | -
L-lysine transport out via proton antiport (cytoplasm to periplasm) | H+ [periplasm] + L-Lysine [cytosol] -> H+ [cytosol] + L-Lysine [periplasm] | several | - | IMGEGHBA_00869 | -
Malate transport via proton symport (2 H) (periplasm) | 2 H+ [periplasm] + L-Malate [periplasm] -> 2 H+ [cytosol] + L-Malate [cytosol] | several | - | IMGEGHBA_02043 | -
L-malate transport out via proton antiport (periplasm) | H+ [periplasm] + L-Malate [cytosol] -> H+ [cytosol] + L-Malate [periplasm] | several | - | - | -
L-methionine transport via ABC system (periplasm) | ATP [cytosol] + H2O [cytosol] + L-Methionine [periplasm] -> ADP [cytosol] + H+ [cytosol] + L-Methionine [cytosol] + Phosphate [cytosol] | several | - | IMGEGHBA_02934 or (IMGEGHBA_01470 and IMGEGHBA_04260) or (IMGEGHBA_02934 and IMGEGHBA_02935) or (IMGEGHBA_00627 and IMGEGHBA_04259 and IMGEGHBA_04260) or (IMGEGHBA_00861 and IMGEGHBA_00862 and IMGEGHBA_00863 and IMGEGHBA_03152) | -
L-methionine tranport out via proton antiport (periplasm) | H+ [periplasm] + L-Methionine [cytosol] -> H+ [cytosol] + L-Methionine [periplasm] | several | - | IMGEGHBA_03879 | -
Protoheme transport via ABC system  periplasm to cytosol | ATP [cytosol] + H2O [cytosol] + Protoheme [periplasm] -> ADP [cytosol] + H+ [cytosol] + Protoheme [cytosol] + Phosphate [cytosol] | several | - | IMGEGHBA_02702 and IMGEGHBA_02703 and IMGEGHBA_02704 | -
Protoheme transport via ABC system (periplasm) | ATP [cytosol] + H2O [cytosol] + Protoheme [cytosol] -> ADP [cytosol] + H+ [cytosol] + Protoheme [periplasm] + Phosphate [cytosol] | several | 3.6.3.41 | (IMGEGHBA_01576 and IMGEGHBA_01578) or (IMGEGHBA_00970 and IMGEGHBA_01576 and IMGEGHBA_01578) or (IMGEGHBA_01576 and IMGEGHBA_01577 and IMGEGHBA_01578) | -
L-phenylalanine reversible transport via proton symport (periplasm) | H+ [periplasm] + L-Phenylalanine [periplasm] -> H+ [cytosol] + L-Phenylalanine [cytosol] | several | - | IMGEGHBA_01964 | -
L-phenylalanine transport out (periplasm) | L-Phenylalanine [cytosol] -> L-Phenylalanine [periplasm] | several | - | IMGEGHBA_01964 | -
Spermidine transport via ABC system (periplasm) | ATP [cytosol] + H2O [cytosol] + Spermidine [periplasm] -> ADP [cytosol] + H+ [cytosol] + Phosphate [cytosol] + Spermidine [cytosol] | several | 3.6.3.31 | IMGEGHBA_02211 or (IMGEGHBA_02211 and IMGEGHBA_04618) or (IMGEGHBA_02212 and IMGEGHBA_03545 and IMGEGHBA_04377) or (IMGEGHBA_02212 and IMGEGHBA_03545 and IMGEGHBA_03610 and IMGEGHBA_04620) or (IMGEGHBA_02358 and IMGEGHBA_02359 and IMGEGHBA_04376 and IMGEGHBA_04377) | -
Spermidine transport out via proton antiport (periplasm) | H+ [periplasm] + Spermidine [cytosol] -> H+ [cytosol] + Spermidine [periplasm] | several | - | - | -
Succinate transport via proton symport (2 H) (periplasm) | 2 H+ [periplasm] + Succinate [periplasm] -> 2 H+ [cytosol] + Succinate [cytosol] | several | - | IMGEGHBA_02043 | -
Succinate:D-tartrate antiporter (periplasm) | Succinate [cytosol] + D-tartrate [periplasm] <-> Succinate [periplasm] + D-tartrate [cytosol] | several | - | - | -
L-threonine transport via ABC system (periplasm) | ATP [cytosol] + H2O [cytosol] + L-Threonine [periplasm] -> ADP [cytosol] + H+ [cytosol] + Phosphate [cytosol] + L-Threonine [cytosol] | several | - | (IMGEGHBA_01521 and IMGEGHBA_02063 and IMGEGHBA_02289 and IMGEGHBA_04025) or (IMGEGHBA_04023 and IMGEGHBA_04024 and IMGEGHBA_04025 and IMGEGHBA_04026) or (IMGEGHBA_01521 and IMGEGHBA_02063 and IMGEGHBA_02289 and IMGEGHBA_04023 and IMGEGHBA_04025) or (IMGEGHBA_01521 and IMGEGHBA_02063 and IMGEGHBA_04023 and IMGEGHBA_04025 and IMGEGHBA_04026) or (IMGEGHBA_01521 and IMGEGHBA_02289 and IMGEGHBA_04023 and IMGEGHBA_04024 and IMGEGHBA_04025) | -
L-threonine efflux transport via proton antiport (periplasm) | H+ [periplasm] + L-Threonine [cytosol] -> H+ [cytosol] + L-Threonine [periplasm] | several | - | IMGEGHBA_01265 or IMGEGHBA_03101 or IMGEGHBA_03796 | -
L-tryptophan reversible transport via proton symport (periplasm) | H+ [periplasm] + L-Tryptophan [periplasm] -> H+ [cytosol] + L-Tryptophan [cytosol] | several | - | IMGEGHBA_01964 | -
L-tryptophan transport out (periplasm) | L-Tryptophan [cytosol] -> L-Tryptophan [periplasm] | several | - | IMGEGHBA_01964 | -
L-tyrosine reversible transport via proton symport (periplasm) | H+ [periplasm] + L-Tyrosine [periplasm] -> H+ [cytosol] + L-Tyrosine [cytosol] | several | - | IMGEGHBA_01964 | -
L-tyrosine transport out (periplasm) | L-Tyrosine [cytosol] -> L-Tyrosine [periplasm] | several | - | IMGEGHBA_01964 | -
Uracil transport in via proton symport (periplasm) | H+ [periplasm] + Uracil [periplasm] -> H+ [cytosol] + Uracil [cytosol] | several | - | IMGEGHBA_01233 or IMGEGHBA_03841 | -
Uracil export via facillitated diffusion (periplasm) | Uracil [cytosol] -> Uracil [periplasm] | several | - | - | -
L-valine transport via ABC system (periplasm) | ATP [cytosol] + H2O [cytosol] + L-Valine [periplasm] -> ADP [cytosol] + H+ [cytosol] + Phosphate [cytosol] + L-Valine [cytosol] | several | - | (IMGEGHBA_01319 and IMGEGHBA_02875 and IMGEGHBA_02876) or (IMGEGHBA_00861 and IMGEGHBA_00862 and IMGEGHBA_00863 and IMGEGHBA_03152) or (IMGEGHBA_01521 and IMGEGHBA_02063 and IMGEGHBA_02289 and IMGEGHBA_04025) or (IMGEGHBA_04023 and IMGEGHBA_04024 and IMGEGHBA_04025 and IMGEGHBA_04026) or (IMGEGHBA_01521 and IMGEGHBA_02063 and IMGEGHBA_02289 and IMGEGHBA_04023 and IMGEGHBA_04025) or (IMGEGHBA_01521 and IMGEGHBA_02063 and IMGEGHBA_04023 and IMGEGHBA_04025 and IMGEGHBA_04026) or (IMGEGHBA_01521 and IMGEGHBA_02289 and IMGEGHBA_04023 and IMGEGHBA_04024 and IMGEGHBA_04025) or (IMGEGHBA_02063 and IMGEGHBA_04023 and IMGEGHBA_04025 and IMGEGHBA_04026 and IMGEGHBA_04028) | -
L-valine transport out via proton antiport (periplasm) | H+ [periplasm] + L-Valine [cytosol] -> H+ [cytosol] + L-Valine [periplasm] | several | - | IMGEGHBA_00197 | -
L-valine reversible transport via proton symport (periplasm) | H+ [periplasm] + L-Valine [periplasm] -> H+ [cytosol] + L-Valine [cytosol] | several | - | IMGEGHBA_00197 | -

Subsystem: Transport, Inner Membrane